One subsystem of Leptolyngbya_sp.O-77 (paromita98/RECONSTRUCTION-OF-GENOME-SCALE-METABOLIC-MODEL), a genome-scale metabolic model of an organism or community that the file does not name: 29 reactions and 3 genes.

1. NAD+ phosphohydrolase, EC 3.6.1.23, 3.6.1.9, 3.6.1.19
   H2O + NAD -> 2 H+ + AMP + Nicotinamide ribonucleotide  (cytosol)
   Genes: NZ_AP017367_1_2453123_2452545
   KEGG R00103; MetaNetX MNXR101861

2. ATP:2'-deoxy-5-hydroxymethylcytidine-5'-diphosphate phosphotransferase, EC 2.7.4.6
   ATP + 2'-Deoxy-5-hydroxymethylcytidine-5'-diphosphate <-> ADP + 2'-Deoxy-5-hydroxymethylcytidine-5'-triphosphate  (cytosol)
   Genes: NZ_AP017367_1_3969967_3969521
   KEGG R00139; MetaNetX MNXR106405

3. ATP:UDP phosphotransferase, EC 2.7.4.6
   ATP + UDP <-> ADP + UTP  (cytosol)
   Genes: NZ_AP017367_1_3969967_3969521
   KEGG R00156; MetaNetX MNXR101935

4. Uridine triphosphate pyrophosphohydrolase, EC 3.6.1.23, 3.6.1.9, 3.6.1.19
   H2O + UTP -> PPi + 2 H+ + UMP  (cytosol)
   Genes: NZ_AP017367_1_2453123_2452545
   KEGG R00662; MetaNetX MNXR102055

5. FAD nucleotidohydrolase, EC 3.6.1.23, 3.6.1.9, 3.6.1.19
   H2O + FAD -> 2 H+ + AMP + FMN  (cytosol)
   Genes: NZ_AP017367_1_2453123_2452545
   KEGG R00160; MetaNetX MNXR99209

6. UDP-glucose glucophosphohydrolase, EC 3.6.1.23, 3.6.1.9, 3.6.1.19
   H2O + UDP-glucose -> 2 H+ + UMP + Glucose-1-phosphate  (cytosol)
   Genes: NZ_AP017367_1_2453123_2452545
   MetaNetX MNXR105070

7. ATP:GDP phosphotransferase, EC 2.7.4.6
   ATP + GDP <-> ADP + GTP  (cytosol)
   Genes: NZ_AP017367_1_3969967_3969521
   KEGG R00330; MetaNetX MNXR96119

8. ATP:nucleoside-diphosphate phosphotransferase, EC 2.7.4.6
   ATP + NDP <-> ADP + NTP  (cytosol)
   Genes: NZ_AP017367_1_3969967_3969521
   KEGG R00331; MetaNetX MNXR106478

9. GTP diphosphohydrolase (diphosphate-forming), EC 3.6.1.23, 3.6.1.9, 3.6.1.19
   H2O + GTP -> PPi + 2 H+ + GMP  (cytosol)
   Genes: NZ_AP017367_1_2453123_2452545
   KEGG R00426; MetaNetX MNXR102052

10. 3'-phosphoadenylyl-sulfate sulfohydrolase, EC 3.6.1.23, 3.6.1.9, 3.6.1.19
   H2O + 3-phosphoadenylylsulfate -> 2 H+ + Adenosine 3-5-bisphosphate + Sulfate  (cytosol)
   Genes: NZ_AP017367_1_2453123_2452545
   KEGG R00507; MetaNetX MNXR102378

11. ATP:CDP phosphotransferase, EC 2.7.4.6
   ATP + CDP <-> ADP + CTP  (cytosol)
   Genes: NZ_AP017367_1_3969967_3969521
   KEGG R00570; MetaNetX MNXR101936

12. ATP:IDP phosphotransferase, EC 2.7.4.6
   ATP + IDP <-> ADP + ITP  (cytosol)
   Genes: NZ_AP017367_1_3969967_3969521
   KEGG R00722; MetaNetX MNXR101941

13. Inosine 5'-triphosphate pyrophosphohydrolase, EC 3.6.1.23, 3.6.1.9, 3.6.1.19
   H2O + ITP -> PPi + 2 H+ + IMP  (cytosol)
   Genes: NZ_AP017367_1_2453123_2452545
   KEGG R00720; MetaNetX MNXR102056

14. ATP:dADP phosphotransferase, EC 2.7.4.6
   ATP + dADP <-> ADP + dATP  (cytosol)
   Genes: NZ_AP017367_1_3969967_3969521
   KEGG R01137; MetaNetX MNXR101940

15. ATP:dGDP phosphotransferase, EC 2.7.4.6
   ATP + dGDP <-> ADP + dGTP  (cytosol)
   Genes: NZ_AP017367_1_3969967_3969521
   KEGG R01857; MetaNetX MNXR96118

16. 2'-Deoxyguanosine 5'-triphosphate diphosphohydrolase, EC 3.6.1.23, 3.6.1.9, 3.6.1.19
   H2O + dGTP -> PPi + 2 H+ + dGMP  (cytosol)
   Genes: NZ_AP017367_1_2453123_2452545
   KEGG R01855; MetaNetX MNXR102049

17. ATP:dTMP phosphotransferase, EC 2.7.4.12, 2.7.4.13, 2.7.4.9
   H+ + ATP + dTMP <-> ADP + dTDP  (cytosol)
   Genes: NZ_AP017367_1_853229_852627
   KEGG R02094; MetaNetX MNXR97804

18. ATP:dTDP phosphotransferase, EC 2.7.4.6
   ATP + dTDP <-> ADP + TTP  (cytosol)
   Genes: NZ_AP017367_1_3969967_3969521
   KEGG R02093; MetaNetX MNXR101937

19. ATP:dCDP phosphotransferase, EC 2.7.4.6
   ATP + dCDP <-> ADP + dCTP  (cytosol)
   Genes: NZ_AP017367_1_3969967_3969521
   KEGG R02326; MetaNetX MNXR101939

20. XTP pyrophosphohydrolase, EC 3.6.1.23, 3.6.1.9, 3.6.1.19
   H2O + XTP -> PPi + 2 H+ + XMP  (cytosol)
   Genes: NZ_AP017367_1_2453123_2452545
   KEGG R02720; MetaNetX MNXR102051

21. Deamino-NAD+ nucleotidohydrolase, EC 3.6.1.23, 3.6.1.9, 3.6.1.19
   H2O + Deamido-NAD -> 2 H+ + AMP + Nicotinate ribonucleotide  (cytosol)
   Genes: NZ_AP017367_1_2453123_2452545
   KEGG R03004; MetaNetX MNXR97624

22. Dephospho-CoA nucleotidohydrolase, EC 3.6.1.23, 3.6.1.9, 3.6.1.19
   H2O + Dephospho-CoA -> 2 H+ + AMP + Phosphopantetheine  (cytosol)
   Genes: NZ_AP017367_1_2453123_2452545
   KEGG R03036; MetaNetX MNXR97763

23. ATP:dIDP phosphotransferase, EC 2.7.4.6
   ATP + dIDP <-> ADP + dITP  (cytosol)
   Genes: NZ_AP017367_1_3969967_3969521
   KEGG R03530; MetaNetX MNXR101934

24. 2'-Deoxyinosine-5'-triphosphate pyrophosphohydrolase, EC 3.6.1.23, 3.6.1.9, 3.6.1.19
   H2O + dITP -> PPi + 2 H+ + dIMP  (cytosol)
   Genes: NZ_AP017367_1_2453123_2452545
   KEGG R03531; MetaNetX MNXR102050

25. Dinucleotide nucleotidohydrolase, EC 3.6.1.23, 3.6.1.9, 3.6.1.19
   H2O + Dinucleotide -> 2 Mononucleotide  (cytosol)
   Genes: NZ_AP017367_1_2453123_2452545
   KEGG R00056; MetaNetX MNXR106363

26. inosine triphosphate pyrophosphatase, EC 3.6.1.23, 3.6.1.9, 3.6.1.19
   H2O + 6-Thioinosine-5'-triphosphate -> PPi + H+ + 6-Thioinosine 5'-monophosphate  (cytosol)
   Genes: NZ_AP017367_1_2453123_2452545
   KEGG R08243; MetaNetX MNXR111800

27. ATP:dUMP phosphotransferase, EC 2.7.4.12, 2.7.4.13, 2.7.4.9
   H+ + ATP + dUMP <-> ADP + dUDP  (cytosol)
   Genes: NZ_AP017367_1_853229_852627
   KEGG R02098; MetaNetX MNXR105160

28. ATP:dUDP phosphotransferase, EC 2.7.4.6
   ATP + dUDP <-> ADP + dUTP  (cytosol)
   Genes: NZ_AP017367_1_3969967_3969521
   KEGG R02331; MetaNetX MNXR101938

29. dUTP nucleotidohydrolase, EC 3.6.1.23, 3.6.1.9, 3.6.1.19
   H2O + dUTP -> PPi + 2 H+ + dUMP  (cytosol)
   Genes: NZ_AP017367_1_2453123_2452545
   KEGG R02100; MetaNetX MNXR97822

Genes: NZ_AP017367_1_2453123_2452545, NZ_AP017367_1_3969967_3969521, NZ_AP017367_1_853229_852627

Subsystem: pyrimidine deoxyribonucleotides de novo biosynthesis II